ModelinRefCondition_gdp_c (bgoli/cbmpy-dev): Photosynthesis
Organism: an organism or community that the file does not name
11 reactions.
The model file names no subsystems; reactions are grouped by the subsystem or pathway that their identifiers have in BiGG, VMH, KEGG or MetaCyc, so a group may be only a fragment of its pathway.

reaction | equation | compartment | EC | gene rule | PMID
MEHLER: Mehler reaction | H+ + 0.5 O2 + Nicotinamide adenine dinucleotide phosphate - reduced → H2O + Nicotinamide adenine dinucleotide phosphate | cytosol | 1.6.3.2 | - | -
PSI_2: photosystem I (ferrocytochrome) | 2 Ferrocytochrome c6 [thylakoid lumen] + 2 Oxidized ferredoxin [cytosol] + 2 Photon [cytosol] → 2 Ferricytochrome c6 [thylakoid lumen] + 2 Reduced ferredoxin [cytosol] | several | - | - | -
FNOR: ferredoxin---NADP+ reductase | H+ + Nicotinamide adenine dinucleotide phosphate + 2 Reduced ferredoxin ⇌ Nicotinamide adenine dinucleotide phosphate - reduced + 2 Oxidized ferredoxin | cytosol | 1.18.1.2 | - | -
PSI: photosystem I (plastocyanin) | 2 Plastocyanin(Cu+) [thylakoid lumen] + 2 Oxidized ferredoxin [cytosol] + 2 Photon [cytosol] → 2 Plastocyanin(Cu2+) [thylakoid lumen] + 2 Reduced ferredoxin [cytosol] | several | - | - | -
FQR: Cyclic Electron Flow | 2 H+ [cytosol] + Plastoquinone [thylakoid lumen] + 2 Reduced ferredoxin [cytosol] → Plastoquinol [thylakoid lumen] + 2 Oxidized ferredoxin [cytosol] | several | - | - | -
CYTBDu: cytochrome oxidase bd (plastocianine-8_ 2 protons) (lumen) | Plastoquinol + 0.5 O2 → Plastoquinone + H2O | thylakoid lumen | - | - | -
PSII: photosystem II | 2 H+ [cytosol] + Plastoquinone [thylakoid lumen] + H2O [thylakoid lumen] + 2 Photon [cytosol] → 2 H+ [thylakoid lumen] + Plastoquinol [thylakoid lumen] + 0.5 O2 [thylakoid lumen] | several | - | - | -
CBFCu: cytochrome b6/f complex | 2 H+ [cytosol] + Plastoquinol [thylakoid lumen] + 2 Plastocyanin(Cu2+) [thylakoid lumen] → 4 H+ [thylakoid lumen] + Plastoquinone [thylakoid lumen] + 2 Plastocyanin(Cu+) [thylakoid lumen] | several | - | - | -
CYO1b2_syn: cytochrome c oxidase, synechocystis (2 protons) | 4 H+ [cytosol] + 2 Plastocyanin(Cu+) [thylakoid lumen] + 0.5 O2 [thylakoid lumen] → 2 H+ [thylakoid lumen] + 2 Plastocyanin(Cu2+) [thylakoid lumen] + H2O [thylakoid lumen] | several | - | - | -
CBFC2: cytochrome b6/f complex | 2 H+ [cytosol] + 2 Ferricytochrome c6 [thylakoid lumen] + Plastoquinol [thylakoid lumen] → 4 H+ [thylakoid lumen] + 2 Ferrocytochrome c6 [thylakoid lumen] + Plastoquinone [thylakoid lumen] | several | - | - | -
CYO1b_syn: cytochrome c oxidase, synechocystis (2 protons) | 4 H+ [cytosol] + 2 Ferrocytochrome c6 [thylakoid lumen] + 0.5 O2 [thylakoid lumen] → 2 H+ [thylakoid lumen] + 2 Ferricytochrome c6 [thylakoid lumen] + H2O [thylakoid lumen] | several | - | - | -